1407462.3 (emmamglass/Bacterial_Pathogens_GENRE_Database): Starch and sucrose metabolism
Organism: Helicobacter pylori BM012A
5 reactions and 4 genes.
The model file names no subsystems; reactions are grouped by the subsystem or pathway that their identifiers have in BiGG, VMH, KEGG or MetaCyc, so a group may be only a fragment of its pathway.
Gene identifiers with a prefix, such as elp:P12B_c3817, appear to be sequence matches in KEGG and can belong to other species.

reaction | equation | compartment | EC | gene rule | PMID
Maltose-6'-phosphate 6-phosphoglucohydrolase | maltose-6-phosphate + H2O <=> ALPHA-D-GLUCOSE + 6-O-phosphonato-alpha-D-glucopyranose | cytosol | 3.2.1.122 | elp:P12B_c3817 | -
Alpha,Alpha-Trehalose-6-Phosphate Phosphoglucohydrolase | Trehalose 6-phosphate + H2O <=> ALPHA-D-GLUCOSE + 6-O-phosphonato-alpha-D-glucopyranose | cytosol | 3.2.1.122 | elp:P12B_c3817 | -
UDP glucuronic epimerase | UDPglucuronate <=> UDPgalacturonate | cytosol | 5.1.3.6 | deo:CAY53_10930 | -
beta-D-Glucose 1-phosphate 1,6-phosphomutase | beta-D-Glucose 1-phosphate <=> beta-D-Glucose 6-phosphate | cytosol | 5.4.2.6 | dds:Ddes_2045 | -
UDP-glucose:glycogen 4-alpha-D-glucosyltransferase | UDP => UDP-glucose | cytosol | 2.4.1.11, 2.4.1.12, 2.4.1.168 | slac:SKTS_32390 | -

Genes: elp:P12B_c3817, deo:CAY53_10930, dds:Ddes_2045, slac:SKTS_32390